Folate biosynthesis - Bifidobacterium longum DJO10A
KEGG pathway blj00790
Organism: Bifidobacterium longum DJO10A (Prokaryotes > Bacteria > Actinomycetota > Bifidobacterium)
Genes are placed on KEGG's reference pathway by orthology. The organism may not use every step.
Class: Metabolism > Metabolism of cofactors and vitamins

## Tetrahydrofolate biosynthesis, GTP => THF (module M00126, partly present)
1) GTP => Formamidopyrimidine nucleoside triphosphate. GTP + H2O <=> Formamidopyrimidine nucleoside triphosphate (R00428, EC 3.5.4.16). Catalysed by GTP cyclohydrolase IA: folE (BLD_1850).
2) Formamidopyrimidine nucleoside triphosphate => 2,5-Diaminopyrimidine nucleoside triphosphate. Formamidopyrimidine nucleoside triphosphate + H2O <=> 2,5-Diaminopyrimidine nucleoside triphosphate + Formate (R05046, EC 3.5.4.16). Catalysed by GTP cyclohydrolase IA: folE.
3) 2,5-Diaminopyrimidine nucleoside triphosphate <=> 2,5-Diamino-6-(5'-triphosphoryl-3',4'-trihydroxy-2'-oxopentyl)-amino-4-oxopyrimidine (R05048, EC 3.5.4.16). Catalysed by GTP cyclohydrolase IA: folE.
4) 2,5-Diamino-6-(5'-triphosphoryl-3',4'-trihydroxy-2'-oxopentyl)-amino-4-oxopyrimidine => 7,8-Dihydroneopterin 3'-triphosphate. 7,8-Dihydroneopterin 3'-triphosphate + H2O <=> 2,5-Diamino-6-(5'-triphosphoryl-3',4'-trihydroxy-2'-oxopentyl)-amino-4-oxopyrimidine (R04639, EC 3.5.4.16). Catalysed by GTP cyclohydrolase IA: folE.
5) 7,8-Dihydroneopterin 3'-triphosphate => Dihydroneopterin phosphate. Reaction R04638. No gene is listed for this step.
6) Dihydroneopterin phosphate => 7,8-Dihydroneopterin. Reaction R04621. No gene is listed for this step.
7) 7,8-Dihydroneopterin => 6-(Hydroxymethyl)-7,8-dihydropterin. 7,8-Dihydroneopterin <=> Glycolaldehyde + 6-(Hydroxymethyl)-7,8-dihydropterin (R03504, EC 4.1.2.25). Catalysed by dihydroneopterin aldolase / 2-amino-4-hydroxy-6-hydroxymethyldihydropteridine diphosphokinase: folB (BLD_1852).
8) 6-(Hydroxymethyl)-7,8-dihydropterin => 6-Hydroxymethyl-7,8-dihydropterin diphosphate. ATP + 6-(Hydroxymethyl)-7,8-dihydropterin <=> AMP + 6-Hydroxymethyl-7,8-dihydropterin diphosphate (R03503, EC 2.7.6.3). Catalysed by dihydroneopterin aldolase / 2-amino-4-hydroxy-6-hydroxymethyldihydropteridine diphosphokinase: folB.
9) From the product of step 7: 6-(Hydroxymethyl)-7,8-dihydropterin => Dihydropteroate. 6-(Hydroxymethyl)-7,8-dihydropterin + 4-Aminobenzoate <=> Dihydropteroate + H2O (R03066, EC 2.5.1.15). Catalysed by dihydropteroate synthase: folP (BLD_1851).
10) From the product of step 8: 6-Hydroxymethyl-7,8-dihydropterin diphosphate => Dihydropteroate. 6-Hydroxymethyl-7,8-dihydropterin diphosphate + 4-Aminobenzoate <=> Diphosphate + Dihydropteroate (R03067, EC 2.5.1.15). Catalysed by dihydropteroate synthase: folP.
11) Dihydropteroate => Dihydrofolate. ATP + Dihydropteroate + L-Glutamate <=> ADP + Orthophosphate + Dihydrofolate (R02237, EC 6.3.2.12, 6.3.2.17). Catalysed by dihydrofolate synthase / folylpolyglutamate synthase: folC (BLD_0218).
12) Dihydrofolate <=> Tetrahydrofolate. Tetrahydrofolate + NAD+ <=> Dihydrofolate + NADH + H+ (R00936, EC 1.5.1.3). Catalysed by dihydrofolate reductase: folA (BLD_1790). Alternatively: Tetrahydrofolate + NADP+ <=> Dihydrofolate + NADPH + H+ (R00939, EC 1.5.1.3). Catalysed by dihydrofolate reductase: folA.

## Further reactions
  Dihydrofolate <=> Folate. Dihydrofolate + NAD+ <=> Folate + NADH + H+ (R02235, EC 1.5.1.3). Catalysed by dihydrofolate reductase: folA.
  Folate => Tetrahydrofolate. Tetrahydrofolate + 2 NAD+ <=> Folate + 2 NADH + 2 H+ (R00937, EC 1.5.1.3). Catalysed by dihydrofolate reductase: folA.
  Tetrahydrofolate <=> THF-L-glutamate. ATP + Tetrahydrofolate + L-Glutamate <=> ADP + Orthophosphate + THF-L-glutamate (R00942, EC 6.3.2.17). Catalysed by dihydrofolate synthase / folylpolyglutamate synthase: folC.
  Folate => Tetrahydrofolate. Tetrahydrofolate + 2 NADP+ <=> Folate + 2 NADPH + 2 H+ (R00940, EC 1.5.1.3). Catalysed by dihydrofolate reductase: folA.
  Dihydrofolate <=> Folate. Dihydrofolate + NADP+ <=> Folate + NADPH + H+ (R02236, EC 1.5.1.3). Catalysed by dihydrofolate reductase: folA.
  7,8-Dihydrobiopterin => Tetrahydrobiopterin. Tetrahydrobiopterin + NADP+ <=> 7,8-Dihydrobiopterin + NADPH + H+ (R11765, EC 1.5.1.3). Catalysed by dihydrofolate reductase: folA.
  Chorismate => 4-Amino-4-deoxychorismate. Chorismate + L-Glutamine <=> 4-Amino-4-deoxychorismate + L-Glutamate (R01716, EC 2.6.1.85). Catalysed by para-aminobenzoate synthetase component II: pabA (BLD_1384).
  THF-polyglutamate <=> THF-polyglutamate. ATP + THF-polyglutamate(n) + L-Glutamate <=> ADP + Orthophosphate + THF-polyglutamate(n+1) (R04241, EC 6.3.2.17). Catalysed by dihydrofolate synthase / folylpolyglutamate synthase: folC.
